One subsystem of AGORA2 Helicobacter pylori GAM239Bi, a genome-scale metabolic model of Helicobacter pylori GAM239Bi, version 2.01: 56 reactions and 27 genes.
Reactions are grouped by the subsystem they have in other AGORA2 strains.

1. 2,3-Cyclic UMP 3-nucleotidohydrolase, EC 3.1.4.16
   2,3-cyclic UMP(1-) + H2O → 3-UMP(2-) + H+  (cytoplasm)
   Genes: HMPREF1406_RS06880

2. 2,3-Cyclic CMP 3-nucleotidohydrolase, EC 3.1.4.16
   2,3-Cyclic CMP + H2O → 3-cmp + H+  (cytoplasm)
   Genes: HMPREF1406_RS06880

3. 2,3-Cyclic AMP 3-nucleotidohydrolase, EC 3.1.4.16
   2,3-Cyclic AMP + H2O → 3-AMP(2-) + H+  (cytoplasm)
   Genes: HMPREF1406_RS06880

4. 2,3-Cyclic GMP 3-nucleotidohydrolase, EC 3.1.4.16
   2,3-Cyclic GMP + H2O → 3-GMP + H+  (cytoplasm)
   Genes: HMPREF1406_RS06880

5. Adenylate Kinase, EC 2.7.4.3
   AMP + ATP ⇌ 2 ADP  (cytoplasm)
   Genes: 1159034.3.859_17.peg

6. adenylate kinase (Inorganic triphosphate), EC 2.7.4.3
   AMP + triphosphate(5-) ⇌ ADP + Diphosphate  (cytoplasm)
   Genes: WP_001942784.1 or HMPREF1406_RS03490

7. Adentylate Kinase (GTP), EC 2.7.4.10, 2.7.4.4
   AMP + GTP ⇌ ADP + GDP  (cytoplasm)
   Genes: 1159034.3.859_17.peg

8. 3, 5-Bisphosphate Nucleotidase, EC 3.1.3.7, 3.1.3.97
   H2O + adenosine 3,5-bismonophosphate(4-) → AMP + phosphate  (cytoplasm)

9. Deoxyguanylate Kinase (dGMP:ATP), EC 2.7.4.12, 2.7.4.13, 2.7.4.8
   ATP + dGMP ⇌ ADP + dGDP  (cytoplasm)
   Genes: HMPREF1406_RS06030 or WP_001058030.1 or HMPREF1406_RS06030 or WP_001058030.1

10. adenylate kinase (dGTP)
   AMP + dGTP ⇌ ADP + dGDP  (cytoplasm)
   Genes: 1159034.3.859_17.peg

11. Nucleoside-Diphosphate Kinase (ATP:dGDP), EC 2.7.4.6
   ATP + dGDP ⇌ ADP + dGTP  (cytoplasm)
   Genes: HMPREF1406_RS05355 or WP_000813752.1

12. Deoxyuridine Phosphorylase, EC 2.4.2.1, 2.4.2.2, 2.4.2.3, 2.4.2.4
   Deoxyuridine + phosphate ⇌ 2-Deoxy-D-ribose 1-phosphate + uracil  (cytoplasm)
   Genes: HMPREF1406_RS03090 or WP_001942722.1

13. Nucleoside-Diphosphate Kinase (ATP:GDP), EC 2.7.4.6
   ATP + GDP ⇌ ADP + GTP  (cytoplasm)
   Genes: HMPREF1406_RS05355 or WP_000813752.1

14. Nucleoside-Diphosphate Kinase (ATP:DIDP), EC 2.7.4.6
   ATP + dIDP ⇌ ADP + dITP(4-)  (cytoplasm)
   Genes: WP_000813752.1

15. Nucleoside-Diphosphate Kinase (ATP:UDP), EC 2.7.4.6
   ATP + UDP ⇌ ADP + UTP  (cytoplasm)
   Genes: 1159034.3.235_16.peg

16. CTP Synthase (NH3), EC 6.3.4.2
   ATP + Ammonium + UTP → ADP + CTP + 2 H+ + phosphate  (cytoplasm)
   Genes: HMPREF1406_RS05920

17. adenylate kinase (CTP)
   AMP + CTP ⇌ ADP + CDP  (cytoplasm)
   Genes: 1159034.3.859_17.peg

18. Nucleoside-Diphosphate Kinase (ATP:CDP), EC 2.7.4.6
   ATP + CDP ⇌ ADP + CTP  (cytoplasm)
   Genes: HMPREF1406_RS05355 or WP_000813752.1

19. dCTP deaminase, EC 3.5.4.13
   CTP + H2O + H+ → Ammonium + UTP  (cytoplasm)
   Genes: HMPREF1406_RS05105 or WP_000523107.1

20. Uridine triphosphate:AMP phosphotransferase, EC 2.7.4.10
   AMP + UTP ⇌ ADP + UDP  (cytoplasm)
   Genes: 1159034.3.859_17.peg

21. Ribonucleoside-Diphosphate Reductase (CDP), EC 1.17.4.1
   CDP + Reduced thioredoxin → dCDP + H2O + Oxidized thioredoxin  (cytoplasm)
   Genes: HMPREF1406_RS05145 or HMPREF1406_RS06325

22. adenylate kinase (dCTP)
   AMP + dCTP ⇌ ADP + dCDP  (cytoplasm)
   Genes: 1159034.3.859_17.peg

23. Nucleoside-Diphosphate Kinase (ATP:dCDP), EC 2.7.4.6
   ATP + dCDP ⇌ ADP + dCTP  (cytoplasm)
   Genes: HMPREF1406_RS05355 or WP_000813752.1

24. dCTP deaminase, EC 3.5.4.13
   dCTP + H2O + H+ → dUTP + Ammonium  (cytoplasm)
   Genes: WP_000523107.1 or HMPREF1406_RS05105

25. adenylate kinase (dUTP)
   AMP + dUTP ⇌ ADP + dUDP  (cytoplasm)
   Genes: 1159034.3.859_17.peg

26. Nucleoside-Diphosphate Kinase (ATP:dUDP), EC 2.7.4.6
   ATP + dUDP ⇌ ADP + dUTP  (cytoplasm)
   Genes: HMPREF1406_RS05355 or WP_000813752.1

27. ATP:dUMP Phosphotransferase, EC 3.2.1.18
   ATP + dUMP ⇌ ADP + dUDP  (cytoplasm)
   Genes: WP_001058030.1 or HMPREF1406_RS06030 or WP_001943837.1

28. Nucleoside-Diphosphate Kinase (ATP:IDP), EC 2.7.4.6
   ATP + IDP(3-) ⇌ ADP + ITP(3-)  (cytoplasm)
   Genes: HMPREF1406_RS05355 or WP_000813752.1

29. ATP:nucleoside-phosphate phosphotransferase
   ATP + Nucleoside phosphate ⇌ ADP + Nucleoside diphosphate  (cytoplasm)
   Genes: WP_001058030.1 or HMPREF1406_RS06030

30. 5-Nucleotidase (dAMP), EC 3.1.3.5, 3.1.3.89
   dAMP(2-) + H2O → 2-deoxyadenosine + phosphate  (cytoplasm)
   Genes: WP_001943359.1

31. 5-Nucleotidase (AMP), EC 3.1.3.5
   AMP + H2O → Adenosine + phosphate  (cytoplasm)
   Genes: WP_001943359.1

32. Adenosine Kinase, EC 2.7.1.20, 2.7.1.74
   Adenosine + ATP → ADP + AMP + H+  (cytoplasm)
   Genes: HMPREF1406_RS08280 or WP_001943581.1

33. Purine-Nucleoside Phosphorylase (Adenosine), EC 2.4.2.1
   Adenosine + phosphate ⇌ Adenine + alpha-D-Ribose 1-phosphate  (cytoplasm)
   Genes: HMPREF1406_RS03090 or WP_001942722.1

34. Purine-Nucleoside Phosphorylase (Xanthosine), EC 2.4.2.-, 2.4.2.1
   phosphate + xanthosine ⇌ alpha-D-Ribose 1-phosphate + Xanthine  (cytoplasm)
   Genes: HMPREF1406_RS03090 or WP_001942722.1

35. 5-Nucleotidase (dGMP), EC 3.1.3.5, 3.1.3.89
   dGMP + H2O → Deoxyguanosine + phosphate  (cytoplasm)
   Genes: WP_001943359.1

36. guanosine-3,5-bis(diphosphate) 3-diphosphatase, EC 3.1.7.2
   H2O + Guanosine 3,5-bis(diphosphate) → GDP + Diphosphate  (cytoplasm)
   Genes: HMPREF1406_RS09300

37. Ribonucleoside-Diphosphate Reductase (ADP), EC 1.17.4.1
   ADP + Reduced thioredoxin → dADP + H2O + Oxidized thioredoxin  (cytoplasm)
   Genes: HMPREF1406_RS05145 or HMPREF1406_RS06325

38. adenylate kinase (dATP)
   AMP + dATP ⇌ ADP + dADP  (cytoplasm)
   Genes: 1159034.3.859_17.peg

39. guanylate kinase (GMPdATP), EC 2.7.4.8
   dATP + GMP ⇌ dADP + GDP  (cytoplasm)
   Genes: HMPREF1406_RS06030 or WP_001058030.1

40. Nucleoside-Diphosphate Kinase (ATP:dADP), EC 2.7.4.6
   ATP + dADP ⇌ ADP + dATP  (cytoplasm)
   Genes: HMPREF1406_RS05355 or WP_000813752.1

41. ATP:AMP Phosphotransferase Ec:2.7.4.11
   ATP + dAMP(2-) ⇌ ADP + dADP  (cytoplasm)
   Genes: WP_001942784.1 or HMPREF1406_RS03490

42. Ribonucleoside-Diphosphate Reductase (GDP), EC 1.17.4.1
   GDP + Reduced thioredoxin → dGDP + H2O + Oxidized thioredoxin  (cytoplasm)
   Genes: HMPREF1406_RS05145 or HMPREF1406_RS06325

43. Ribonucleoside-Diphosphate Reductase (UDP), EC 1.17.4.1
   Reduced thioredoxin + UDP → dUDP + H2O + Oxidized thioredoxin  (cytoplasm)
   Genes: HMPREF1406_RS05145 or HMPREF1406_RS06325

44. Sulfate Adenylyltransferase, EC 2.7.7.4
   ATP + H+ + sulfate → 5-adenylyl sulfate(2-) + Diphosphate  (cytoplasm)
   Genes: 1159034.3.395_11.peg

45. Thymidylate Synthase, EC 2.1.1.45
   dUMP + 5,10-Methylenetetrahydrofolate → 7,8-Dihydrofolate + dTMP  (cytoplasm)

46. DTMP Kinase, EC 2.7.4.12, 2.7.4.13, 2.7.4.9
   ATP + dTMP → ADP + dTDP  (cytoplasm)
   Genes: HMPREF1406_RS09875 or WP_001943837.1

47. adenylate kinase (dTTP)
   AMP + dTTP ⇌ ADP + dTDP  (cytoplasm)
   Genes: 1159034.3.859_17.peg

48. Nucleoside-Diphosphate Kinase (ATP:dTDP), EC 2.7.4.6
   ATP + dTDP ⇌ ADP + dTTP  (cytoplasm)
   Genes: HMPREF1406_RS05355 or WP_000813752.1

49. UMP Kinase, EC 2.7.4.14, 2.7.4.22, 2.7.4.4
   ATP + UMP ⇌ ADP + UDP  (cytoplasm)
   Genes: WP_001942784.1 or HMPREF1406_RS03490 or WP_001058030.1 or HMPREF1406_RS06030

50. Adenylosuccinate Synthase, EC 6.3.4.4
   L-aspartate + GTP + IMP → N6-(1,2-Dicarboxyethyl)-AMP + GDP + 2 H+ + phosphate  (cytoplasm)
   Genes: 1159034.3.1010.peg

51. Guanylate Kinase (GMP:ATP), EC 2.7.4.8
   ATP + GMP ⇌ ADP + GDP  (cytoplasm)
   Genes: HMPREF1406_RS06030 or WP_001058030.1 or HMPREF1406_RS06030 or WP_001058030.1

52. GMP Reductase, EC 1.7.1.7
   GMP + 2 H+ + NADPH → IMP + NADP+ + Ammonium  (cytoplasm)
   Genes: 1159034.3.538.peg

53. IMP Dehydrogenase, EC 1.1.1.205
   H2O + IMP + NAD+ → H+ + NADH + Xanthosine 5-phosphate  (cytoplasm)
   Genes: 1159034.3.172_19.peg

54. GMP Synthase, EC 6.3.5.2
   ATP + L-glutamine + H2O + Xanthosine 5-phosphate → AMP + L-glutamate + GMP + 2 H+ + Diphosphate  (cytoplasm)
   Genes: 1159034.3.378_17.peg

55. 5-Nucleotidase (GMP), EC 3.1.3.5
   GMP + H2O → Guanosine + phosphate  (cytoplasm)
   Genes: WP_001943359.1

56. 5-Nucleotidase (XMP), EC 3.1.3.5
   H2O + Xanthosine 5-phosphate → phosphate + xanthosine  (cytoplasm)
   Genes: WP_001943359.1

Subsystem: Nucleotide interconversion